Bl_obeum_A2162 (cumbof/muODE): tRNA charging
Organism: an organism or community that the file does not name
21 reactions and 20 genes.

1. L-Tyrosine:tRNA(Tyr) ligase (AMP-forming), EC 6.1.1.1
   ATP + L-Tyrosine + tRNA(Tyr) ⇌ H+ + AMP + PPi + L-Tyrosyl-tRNA(Tyr)  (cytosol)
   Genes: NZ_DS483515_1_44

2. L-Alanine:tRNA(Ala) ligase (AMP-forming), EC 6.1.1.7
   ATP + L-Alanine + tRNA(Ala) ⇌ H+ + AMP + PPi + L-Alanyl-tRNA  (cytosol)
   Genes: NZ_DS483518_1_601

3. L-Arginine:tRNA(Arg) ligase (AMP-forming), EC 6.1.1.19
   ATP + L-Arginine + tRNA(Arg) ⇌ H+ + AMP + PPi + L-Arginyl-tRNA  (cytosol)
   Genes: NZ_DS483518_1_460

4. L-Aspartate:tRNAAsn ligase (AMP-forming), EC 6.1.1.23
   ATP + L-Aspartate + tRNA(Asn) → H+ + AMP + PPi + Asp-tRNA(Asn)  (cytosol)
   Genes: NZ_DS483518_1_564

5. L-Asparagine:tRNA(Asn) ligase (AMP-forming), EC 6.1.1.22
   ATP + L-Asparagine + tRNA(Asn) ⇌ H+ + AMP + PPi + Asn-tRNA(Asn)  (cytosol)
   Genes: NZ_DS483518_1_450

6. L-Cysteine:tRNA(Cys) ligase (AMP-forming), EC 6.1.1.16
   ATP + L-Cysteine + tRNA(Cys) ⇌ H+ + AMP + PPi + L-Cysteinyl-tRNA(Cys)  (cytosol)
   Genes: NZ_DS483518_1_141

7. L-Glutamine:tRNA(Gln) ligase (AMP-forming), EC 6.1.1.18
   ATP + L-Glutamine + tRNA(Gln) ⇌ H+ + AMP + PPi + Gln-tRNA(Gln)  (cytosol)

8. Glycine:tRNA(Gly) ligase (AMP-forming), EC 6.1.1.14
   ATP + Glycine + tRNA(Gly) → H+ + AMP + PPi + Glycyl-tRNA(Gly)  (cytosol)
   Genes: NZ_DS483516_1_113

9. L-Histidine:tRNA(His) ligase (AMP-forming), EC 6.1.1.21
   ATP + L-Histidine + tRNA(His) ⇌ H+ + AMP + PPi + L-Histidyl-tRNA(His)  (cytosol)
   Genes: NZ_DS483515_1_33

10. L-Isoleucine:tRNA(Ile) ligase (AMP-forming), EC 6.1.1.5
   ATP + L-Isoleucine + tRNA(Ile) → H+ + AMP + PPi + L-Isoleucyl-tRNA(Ile)  (cytosol)
   Genes: NZ_DS483516_1_200 or NZ_DS483518_1_382

11. L-Leucine:tRNA(Leu) ligase (AMP-forming), EC 6.1.1.4
   ATP + L-Leucine + tRNA(Leu) ⇌ H+ + AMP + PPi + L-Leucyl-tRNA  (cytosol)
   Genes: NZ_DS483518_1_382 or NZ_DS483518_1_659

12. L-Methionine:tRNAMet ligase (AMP-forming), EC 6.1.1.10
   ATP + L-Methionine + tRNA(Met) ⇌ H+ + AMP + PPi + L-Methionyl-tRNA  (cytosol)
   Genes: NZ_DS483518_1_681

13. L-Phenylalanine:tRNA(Ala) ligase (AMP-forming), EC 6.1.1.20
   ATP + L-Phenylalanine + tRNA(Phe) ⇌ H+ + AMP + PPi + L-Phenylalanyl-tRNA(Phe)  (cytosol)
   Genes: NZ_DS483518_1_456 and NZ_DS483518_1_457

14. L-Proline:tRNA(Pro) ligase (AMP-forming), EC 6.1.1.15
   ATP + L-Proline + tRNA(Pro) ⇌ 2 H+ + AMP + PPi + L-Prolyl-tRNA(Pro)  (cytosol)
   Genes: NZ_DS483516_1_157

15. L-Serine:tRNA(Ser) ligase (AMP-forming), EC 6.1.1.11
   ATP + L-Serine + tRNA(Ser) ⇌ 2 H+ + AMP + PPi + L-Seryl-tRNA(Ser)  (cytosol)
   Genes: NZ_DS483515_1_66

16. L-Threonine:tRNA(Thr) ligase (AMP-forming), EC 6.1.1.3
   ATP + L-Threonine + tRNA(Thr) ⇌ 2 H+ + AMP + PPi + L-Threonyl-tRNA(Thr)  (cytosol)
   Genes: NZ_DS483515_1_32

17. L-Tryptophan -tRNA(Trp) ligase (AMP-forming), EC 6.1.1.2
   ATP + L-Tryptophan + tRNA(Trp) → H+ + AMP + PPi + L-Tryptophanyl-tRNA(Trp)  (cytosol)
   Genes: NZ_DS483518_1_589

18. L-Valine:tRNAVal ligase (AMP-forming), EC 6.1.1.9
   ATP + L-Valine + tRNA(Val) ⇌ H+ + AMP + PPi + L-Valyl-tRNA(Val)  (cytosol)
   Genes: NZ_DS483516_1_200 or NZ_DS483518_1_382

19. L-Aspartate:tRNA(Asp) ligase (AMP-forming), EC 6.1.1.23
   ATP + L-Aspartate + tRNA(Asp) ⇌ H+ + AMP + PPi + L-Aspartyl-tRNA(Asp)  (cytosol)
   Genes: NZ_DS483518_1_564

20. L-Glutamate:tRNA(Glu) ligase (AMP-forming), EC 6.1.1.17
   ATP + L-Glutamate + tRNA-Glu → H+ + AMP + PPi + L-Glutamyl-tRNA-Glu  (cytosol)
   Genes: NZ_DS483517_1_359

21. Lysyl-tRNA synthetase, EC 6.1.1.6
   ATP + L-Lysine + tRNA(Lys) ⇌ H+ + AMP + PPi + L-Lysine-tRNA (Lys)  (cytosol)
   Genes: NZ_DS483517_1_174

Genes: NZ_DS483515_1_44, NZ_DS483518_1_601, NZ_DS483518_1_460, NZ_DS483518_1_564, NZ_DS483518_1_450, NZ_DS483518_1_141, NZ_DS483516_1_113, NZ_DS483515_1_33, NZ_DS483516_1_200, NZ_DS483518_1_382, NZ_DS483518_1_659, NZ_DS483518_1_681, NZ_DS483518_1_456, NZ_DS483518_1_457, NZ_DS483516_1_157, NZ_DS483515_1_66, NZ_DS483515_1_32, NZ_DS483518_1_589, NZ_DS483517_1_359, NZ_DS483517_1_174